AGORA 1.03 Vibrio parahaemolyticus RIMD 2210633: Terpenoid backbone biosynthesis
Organism: Vibrio parahaemolyticus RIMD 2210633
14 reactions and 9 genes.

1. 1-deoxy-D-xylulose 5-phosphate synthase (DXPS), EC 2.2.1.7
   Glyceraldehyde 3-phosphate + H+ + pyruvate => CO2 + 1-deoxy-D-xylulose 5-phosphate  (cytosol)
   Genes: 223926.1.peg.686

2. 1-deoxy-D-xylulose reductoisomerase, reversible (DXPRIr)
   1-deoxy-D-xylulose 5-phosphate + H+ + NADPH <=> 2-C-methyl-D-erythritol 4-phosphate + NADP+  (cytosol)
   Genes: g.421.peg.1335

3. 2-C-methyl-D-erythritol 4-phosphate cytidylyltransferase (MEPCT), EC 2.7.7.60
   2-C-methyl-D-erythritol 4-phosphate + CTP + H+ => 4-(cytidine 5-diphospho)-2-C-methyl-D-erythritol + Diphosphate  (cytosol)
   Genes: g.421.peg.1725 or g.421.peg.508

4. 4-(cytidine 5-diphospho)-2-C-methyl-D-erythritol kinase (CDPMEK), EC 2.7.1.148
   4-(cytidine 5-diphospho)-2-C-methyl-D-erythritol + ATP => 2-phospho-4-(cytidine 5-diphospho)-2-C-methyl-D-erythritol + ADP + H+  (cytosol)
   Genes: g.421.peg.4298

5. 2-C-methyl-D-erythritol 2,4-cyclodiphosphate synthase (MECDPS), EC 4.6.1.12
   2-phospho-4-(cytidine 5-diphospho)-2-C-methyl-D-erythritol => 2-C-methyl-D-erythritol 2,4-cyclodiphosphate + CMP  (cytosol)
   Genes: g.421.peg.1768

6. 2C-methyl-D-erythritol 2,4 cyclodiphosphate dehydratase (MECDPDH2)
   2-C-methyl-D-erythritol 2,4-cyclodiphosphate + NADH => 1-hydroxy-2-methyl-2-(E)-butenyl 4-diphosphate + H2O + NAD+  (cytosol)
   Genes: g.421.peg.4096

7. 1-hydroxy-2-methyl-2-(E)-butenyl 4-diphosphate reductase (dmpp) (DMPPS), EC 1.17.1.2
   1-hydroxy-2-methyl-2-(E)-butenyl 4-diphosphate + H+ + NADH => Dimethylallyl diphosphate + H2O + NAD+  (cytosol)
   Genes: g.421.peg.4617

8. 4-hydroxy-3-methylbut-2-enyl diphosphate reductase (NADP), reversible (DMPPS2r)
   1-hydroxy-2-methyl-2-(E)-butenyl 4-diphosphate + H+ + NADPH <=> Dimethylallyl diphosphate + H2O + NADP+  (cytosol)
   Genes: g.421.peg.4617

9. 1-hydroxy-2-methyl-2-(E)-butenyl 4-diphosphate reductase (ipdp) (IPDPS), EC 1.17.1.2
   1-hydroxy-2-methyl-2-(E)-butenyl 4-diphosphate + H+ + NADH => H2O + Isopentenyl diphosphate + NAD+  (cytosol)
   Genes: g.421.peg.4617

10. geranylgeranyltranstransferase (GGTT), EC 2.5.1.81
   2-trans,6-trans,10-trans-geranylgeranyl diphosphate(3-) + Isopentenyl diphosphate => all-trans-Pentaprenyl diphosphate + Diphosphate  (cytosol)
   Genes: g.421.peg.2976

11. trans-pentaprenyltranstransferase (PPTT), EC 2.5.1.-
   Isopentenyl diphosphate + all-trans-Pentaprenyl diphosphate => all-trans-Hexaprenyl diphosphate + Diphosphate  (cytosol)
   Genes: g.421.peg.2976

12. trans-hexaprenyltranstransferase (HEXTT), EC 2.5.1.-
   all-trans-Hexaprenyl diphosphate + Isopentenyl diphosphate => all-trans-Heptaprenyl diphosphate + Diphosphate  (cytosol)
   Genes: g.421.peg.2976

13. all-trans-Heptaprenyltransferase (HETT)
   all-trans-Heptaprenyl diphosphate + Isopentenyl diphosphate => all-trans-Octaprenyl diphosphate + Diphosphate  (cytosol)
   Genes: g.421.peg.2976

14. isopentenyl-diphosphateNAD(P)+ oxidoreductase (IPDPS2)
   1-hydroxy-2-methyl-2-(E)-butenyl 4-diphosphate + H+ + NADPH => H2O + Isopentenyl diphosphate + NADP+  (cytosol)
   Genes: g.421.peg.4617

Genes: g.421.peg.4298, g.421.peg.4617, g.421.peg.1335, 223926.1.peg.686, g.421.peg.2976, g.421.peg.4096, g.421.peg.1768, g.421.peg.1725, g.421.peg.508